Transport, Mitochondrial in an organism or community that the file does not name (part 2 of 3)
Subsystem of H_sapiens_RECON1 (ankueken/SCC), a genome-scale metabolic model of an organism or community that the file does not name. It holds 556 reactions and 97 genes.

- L-Citrulline [mitochondrion] + Enzyme_GPR_740 => Enzyme_GPR_740_complex. Citrulline transport via diffusion, mitochondria, encoded by 83884_AT1 or 10166_AT1.
- Enzyme_GPR_740_complex => L-Citrulline [mitochondrion] + Enzyme_GPR_740. CITRtm_k1, encoded by 83884_AT1 or 10166_AT1.
- L-Citrulline [cytosol] + Enzyme_GPR_740 => Enzyme_GPR_740_complex. CITRtm_k2, encoded by 83884_AT1 or 10166_AT1.
- Enzyme_GPR_740_complex => L-Citrulline [cytosol] + Enzyme_GPR_740. Citrulline transport via diffusion, mitochondria, encoded by 83884_AT1 or 10166_AT1.
- H+ [mitochondrion] + L-Lysine [cytosol] + Enzyme_GPR_740 => Enzyme_GPR_740_complex. Lysine mitochondrial transport via ornithine carrier, encoded by 83884_AT1 or 10166_AT1.
- Enzyme_GPR_740_complex => H+ [mitochondrion] + L-Lysine [cytosol] + Enzyme_GPR_740. LYStm_k1, encoded by 83884_AT1 or 10166_AT1.
- H+ [cytosol] + L-Lysine [mitochondrion] + Enzyme_GPR_740 => Enzyme_GPR_740_complex. LYStm_k2, encoded by 83884_AT1 or 10166_AT1.
- Enzyme_GPR_740_complex => H+ [cytosol] + L-Lysine [mitochondrion] + Enzyme_GPR_740. Lysine mitochondrial transport via ornithine carrier, encoded by 83884_AT1 or 10166_AT1.
- H+ [cytosol] + Ornithine [mitochondrion] + Enzyme_GPR_740 => Enzyme_GPR_740_complex. Ornithine mitochondrial transport via proton antiport_k1, encoded by 83884_AT1 or 10166_AT1.
- Enzyme_GPR_740_complex => H+ [cytosol] + Ornithine [mitochondrion] + Enzyme_GPR_740. Ornithine mitochondrial transport via proton antiport_k1, encoded by 83884_AT1 or 10166_AT1.
- H+ [mitochondrion] + Ornithine [cytosol] + Enzyme_GPR_740 => Enzyme_GPR_740_complex. Ornithine mitochondrial transport via proton antiport_k2, encoded by 83884_AT1 or 10166_AT1.
- Enzyme_GPR_740_complex => H+ [mitochondrion] + Ornithine [cytosol] + Enzyme_GPR_740. Ornithine mitochondrial transport via proton antiport_k2, encoded by 83884_AT1 or 10166_AT1.
- H+ [mitochondrion] + Ornithine [cytosol] + L-Citrulline [mitochondrion] + Enzyme_GPR_45 => Enzyme_GPR_45_complex. ORNt4m_k2, encoded by 10166_AT1 or 83884_AT1.
- Enzyme_GPR_45_complex => H+ [cytosol] + Ornithine [mitochondrion] + L-Citrulline [cytosol] + Enzyme_GPR_45. ORNt4m_k1, encoded by 10166_AT1 or 83884_AT1.
- H+ [cytosol] + Ornithine [mitochondrion] + L-Citrulline [cytosol] + Enzyme_GPR_45 => Enzyme_GPR_45_complex. Ornithine mitochondrial transport exchange with citruline, encoded by 10166_AT1 or 83884_AT1.
- Enzyme_GPR_45_complex => H+ [mitochondrion] + Ornithine [cytosol] + L-Citrulline [mitochondrion] + Enzyme_GPR_45. Ornithine mitochondrial transport exchange with citruline, encoded by 10166_AT1 or 83884_AT1.
- L-Asparagine [cytosol] + Enzyme_GPR_868 => Enzyme_GPR_868_complex. L-asparagine transport, mitochondrial, encoded by Empty_grRule_150.
- Enzyme_GPR_868_complex => L-Asparagine [cytosol] + Enzyme_GPR_868. ASNtm_k1, encoded by Empty_grRule_150.
- Enzyme_GPR_868_complex => L-Asparagine [mitochondrion] + Enzyme_GPR_868. L-asparagine transport, mitochondrial, encoded by Empty_grRule_150.
- ADP [cytosol] + ATP [mitochondrion] + Enzyme_GPR_333 => Enzyme_GPR_333_complex. ADP/ATP transporter, mitochondrial (EC 2.7.4.6), encoded by 291_AT1 or 293_AT1 or 292_AT1.
- Enzyme_GPR_333_complex => ADP [cytosol] + ATP [mitochondrion] + Enzyme_GPR_333. ATPtm_k1 (EC 2.7.4.6), encoded by 291_AT1 or 293_AT1 or 292_AT1.
- Enzyme_GPR_333_complex => ATP [cytosol] + ADP [mitochondrion] + Enzyme_GPR_333. ADP/ATP transporter, mitochondrial (EC 2.7.4.6), encoded by 291_AT1 or 293_AT1 or 292_AT1.
- Beta-Alanine [cytosol] + Enzyme_GPR_874 => Enzyme_GPR_874_complex. Beta-alanine transport, mitochondria, encoded by Empty_grRule_156.
- Enzyme_GPR_874_complex => Beta-Alanine [cytosol] + Enzyme_GPR_874. BALAtmr_k1, encoded by Empty_grRule_156.
- Beta-Alanine [mitochondrion] + Enzyme_GPR_874 => Enzyme_GPR_874_complex. BALAtmr_k2, encoded by Empty_grRule_156.
- Enzyme_GPR_874_complex => Beta-Alanine [mitochondrion] + Enzyme_GPR_874. Beta-alanine transport, mitochondria, encoded by Empty_grRule_156.
- H+ [cytosol] + (R)-3-Hydroxybutanoate [cytosol] + Enzyme_GPR_877 => Enzyme_GPR_877_complex. (R)-3-Hydroxybutanoate mitochondrial transport via H+ symport, encoded by Empty_grRule_159.
- Enzyme_GPR_877_complex => H+ [cytosol] + (R)-3-Hydroxybutanoate [cytosol] + Enzyme_GPR_877. BHBtm_k1, encoded by Empty_grRule_159.
- H+ [mitochondrion] + (R)-3-Hydroxybutanoate [mitochondrion] + Enzyme_GPR_877 => Enzyme_GPR_877_complex. BHBtm_k2, encoded by Empty_grRule_159.
- Enzyme_GPR_877_complex => H+ [mitochondrion] + (R)-3-Hydroxybutanoate [mitochondrion] + Enzyme_GPR_877. (R)-3-Hydroxybutanoate mitochondrial transport via H+ symport, encoded by Empty_grRule_159.
- Cdpdag hs c [cytosol] + Enzyme_GPR_891 => Enzyme_GPR_891_complex. Intracellular transport, encoded by Empty_grRule_171.
- Enzyme_GPR_891_complex => Cdpdag hs c [cytosol] + Enzyme_GPR_891. CDPDAGtm_k1, encoded by Empty_grRule_171.
- Cdpdag hs c [mitochondrion] + Enzyme_GPR_891 => Enzyme_GPR_891_complex. CDPDAGtm_k2, encoded by Empty_grRule_171.
- Enzyme_GPR_891_complex => Cdpdag hs c [mitochondrion] + Enzyme_GPR_891. Intracellular transport, encoded by Empty_grRule_171.
- Choline [cytosol] + Enzyme_GPR_892 => Enzyme_GPR_892_complex. Choline transport via diffusion (cytosol to mitochondria), encoded by Empty_grRule_172.
- Enzyme_GPR_892_complex => Choline [cytosol] + Enzyme_GPR_892. CHLtm_k1, encoded by Empty_grRule_172.
- Choline [mitochondrion] + Enzyme_GPR_892 => Enzyme_GPR_892_complex. CHLtm_k2, encoded by Empty_grRule_172.
- Enzyme_GPR_892_complex => Choline [mitochondrion] + Enzyme_GPR_892. Choline transport via diffusion (cytosol to mitochondria), encoded by Empty_grRule_172.
- Chsterol c [endoplasmic reticulum] + Enzyme_GPR_896 => Enzyme_GPR_896_complex. Cholesterol intracellular transport, encoded by Empty_grRule_176.
- Enzyme_GPR_896_complex => Chsterol c [endoplasmic reticulum] + Enzyme_GPR_896. CHSTEROLt2_k1, encoded by Empty_grRule_176.
- Chsterol c [mitochondrion] + Enzyme_GPR_896 => Enzyme_GPR_896_complex. CHSTEROLt2_k2, encoded by Empty_grRule_176.
- Enzyme_GPR_896_complex => Chsterol c [mitochondrion] + Enzyme_GPR_896. Cholesterol intracellular transport, encoded by Empty_grRule_176.
- Chsterol c [mitochondrion] + Enzyme_GPR_897 => Enzyme_GPR_897_complex. CHSTEROLt3_k2, encoded by Empty_grRule_177.
- Enzyme_GPR_897_complex => Chsterol c [cytosol] + Enzyme_GPR_897. CHSTEROLt3_k1, encoded by Empty_grRule_177.
- Chsterol c [cytosol] + Enzyme_GPR_897 => Enzyme_GPR_897_complex. Cholesterol intracellular transport, encoded by Empty_grRule_177.
- Enzyme_GPR_897_complex => Chsterol c [mitochondrion] + Enzyme_GPR_897. Cholesterol intracellular transport, encoded by Empty_grRule_177.
- CO2 [cytosol] + Enzyme_GPR_903 => Enzyme_GPR_903_complex. CO2 transport  diffusion   mitochondrial_k1, encoded by Empty_grRule_182.
- Enzyme_GPR_903_complex => CO2 [cytosol] + Enzyme_GPR_903. CO2 transport  diffusion   mitochondrial_k1, encoded by Empty_grRule_182.
- CO2 [mitochondrion] + Enzyme_GPR_903 => Enzyme_GPR_903_complex. CO2 transport  diffusion   mitochondrial_k2, encoded by Empty_grRule_182.
- Enzyme_GPR_903_complex => CO2 [mitochondrion] + Enzyme_GPR_903. CO2 transport  diffusion   mitochondrial_k2, encoded by Empty_grRule_182.
- Coenzyme A [cytosol] + Enzyme_GPR_729 => Enzyme_GPR_729_complex. CoA transporter  mitochondrial   irreversible_k1, encoded by 8034_AT1.
- Enzyme_GPR_729_complex => Coenzyme A [cytosol] + Enzyme_GPR_729. CoA transporter  mitochondrial   irreversible_k1, encoded by 8034_AT1.
- Coenzyme A [mitochondrion] + Enzyme_GPR_729 => Enzyme_GPR_729_complex. CoA transporter  mitochondrial   irreversible_k2, encoded by 8034_AT1.
- Enzyme_GPR_729_complex => Coenzyme A [mitochondrion] + Enzyme_GPR_729. CoA transporter  mitochondrial   irreversible_k2, encoded by 8034_AT1.
- Hydrogen cyanide [cytosol] + Enzyme_GPR_919 => Enzyme_GPR_919_complex. Cyanide transport via diffusion (mitochondrial), encoded by Empty_grRule_197.
- Enzyme_GPR_919_complex => Hydrogen cyanide [cytosol] + Enzyme_GPR_919. CYANtm_k1, encoded by Empty_grRule_197.
- Hydrogen cyanide [mitochondrion] + Enzyme_GPR_919 => Enzyme_GPR_919_complex. CYANtm_k2, encoded by Empty_grRule_197.
- Enzyme_GPR_919_complex => Hydrogen cyanide [mitochondrion] + Enzyme_GPR_919. Cyanide transport via diffusion (mitochondrial), encoded by Empty_grRule_197.
- Deoxyguanosine [cytosol] + Enzyme_GPR_942 => Enzyme_GPR_942_complex. Deoyguanosine transport in mitochondria, encoded by Empty_grRule_217.
- Enzyme_GPR_942_complex => Deoxyguanosine [cytosol] + Enzyme_GPR_942. DGSNtm_k1, encoded by Empty_grRule_217.
- Deoxyguanosine [mitochondrion] + Enzyme_GPR_942 => Enzyme_GPR_942_complex. DGSNtm_k2, encoded by Empty_grRule_217.
- Enzyme_GPR_942_complex => Deoxyguanosine [mitochondrion] + Enzyme_GPR_942. Deoyguanosine transport in mitochondria, encoded by Empty_grRule_217.
- 7,8-Dihydrofolate [cytosol] + Enzyme_GPR_948 => Enzyme_GPR_948_complex. Dihydrofolate reversible mitochondrial transport_k1, encoded by Empty_grRule_222.
- Enzyme_GPR_948_complex => 7,8-Dihydrofolate [cytosol] + Enzyme_GPR_948. Dihydrofolate reversible mitochondrial transport_k1, encoded by Empty_grRule_222.
- 7,8-Dihydrofolate [mitochondrion] + Enzyme_GPR_948 => Enzyme_GPR_948_complex. Dihydrofolate reversible mitochondrial transport_k2, encoded by Empty_grRule_222.
- Enzyme_GPR_948_complex => 7,8-Dihydrofolate [mitochondrion] + Enzyme_GPR_948. Dihydrofolate reversible mitochondrial transport_k2, encoded by Empty_grRule_222.
- N,N-Dimethylglycine [cytosol] + Enzyme_GPR_958 => Enzyme_GPR_958_complex. Dimethylglycine transport via diffusion (cytosol to mitochondria), encoded by Empty_grRule_231.
- Enzyme_GPR_958_complex => N,N-Dimethylglycine [cytosol] + Enzyme_GPR_958. DMGtm_k1, encoded by Empty_grRule_231.
- N,N-Dimethylglycine [mitochondrion] + Enzyme_GPR_958 => Enzyme_GPR_958_complex. DMGtm_k2, encoded by Empty_grRule_231.
- Enzyme_GPR_958_complex => N,N-Dimethylglycine [mitochondrion] + Enzyme_GPR_958. Dimethylglycine transport via diffusion (cytosol to mitochondria), encoded by Empty_grRule_231.
- ATP [mitochondrion] + DCTP [cytosol] + Enzyme_GPR_577 => Enzyme_GPR_577_complex. DCTP transport via ATP antiport, encoded by 60386_AT1.
- Enzyme_GPR_577_complex => ATP [mitochondrion] + DCTP [cytosol] + Enzyme_GPR_577. DNDPt56m_k1, encoded by 60386_AT1.
- DADP [cytosol] + DCDP [mitochondrion] + Enzyme_GPR_577 => Enzyme_GPR_577_complex. DADP transport via dCDP antiport, encoded by 60386_AT1.
- Enzyme_GPR_577_complex => ATP [cytosol] + DCTP [mitochondrion] + Enzyme_GPR_577. DCTP transport via ATP antiport, encoded by 60386_AT1.
- DADP [cytosol] + DGDP [mitochondrion] + Enzyme_GPR_577 => Enzyme_GPR_577_complex. DADP transport via dGDP antiport, encoded by 60386_AT1.
- Enzyme_GPR_577_complex => DADP [cytosol] + DCDP [mitochondrion] + Enzyme_GPR_577. DNDPt10m_k1, encoded by 60386_AT1.
- ADP [mitochondrion] + DADP [cytosol] + Enzyme_GPR_577 => Enzyme_GPR_577_complex. DADP transport via ADP antiport, encoded by 60386_AT1.
- Enzyme_GPR_577_complex => DCDP [cytosol] + DADP [mitochondrion] + Enzyme_GPR_577. DADP transport via dCDP antiport, encoded by 60386_AT1.
- ATP [mitochondrion] + DADP [cytosol] + Enzyme_GPR_577 => Enzyme_GPR_577_complex. DADP transport via ATP antiport, encoded by 60386_AT1.
- Enzyme_GPR_577_complex => DADP [cytosol] + DGDP [mitochondrion] + Enzyme_GPR_577. DNDPt11m_k1, encoded by 60386_AT1.
- DUDP [cytosol] + DTDP [mitochondrion] + Enzyme_GPR_577 => Enzyme_GPR_577_complex. DUDP transport via dTDP antiport, encoded by 60386_AT1.
- Enzyme_GPR_577_complex => DGDP [cytosol] + DADP [mitochondrion] + Enzyme_GPR_577. DADP transport via dGDP antiport, encoded by 60386_AT1.
- DGDP [mitochondrion] + DUDP [cytosol] + Enzyme_GPR_577 => Enzyme_GPR_577_complex. DUDP transport via dGDP antiport, encoded by 60386_AT1.
- Enzyme_GPR_577_complex => ADP [mitochondrion] + DADP [cytosol] + Enzyme_GPR_577. DNDPt12m_k1, encoded by 60386_AT1.
- DADP [mitochondrion] + DUDP [cytosol] + Enzyme_GPR_577 => Enzyme_GPR_577_complex. DUDP transport via dADP antiport, encoded by 60386_AT1.
- Enzyme_GPR_577_complex => ADP [cytosol] + DADP [mitochondrion] + Enzyme_GPR_577. DADP transport via ADP antiport, encoded by 60386_AT1.
- DCDP [mitochondrion] + DUDP [cytosol] + Enzyme_GPR_577 => Enzyme_GPR_577_complex. DUDP transport via dCDP antiport, encoded by 60386_AT1.
- Enzyme_GPR_577_complex => ATP [mitochondrion] + DADP [cytosol] + Enzyme_GPR_577. DNDPt13m_k1, encoded by 60386_AT1.
- ADP [mitochondrion] + DUDP [cytosol] + Enzyme_GPR_577 => Enzyme_GPR_577_complex. DUDP transport via ADP antiport, encoded by 60386_AT1.
- Enzyme_GPR_577_complex => ATP [cytosol] + DADP [mitochondrion] + Enzyme_GPR_577. DADP transport via ATP antiport, encoded by 60386_AT1.
- ATP [mitochondrion] + DUDP [cytosol] + Enzyme_GPR_577 => Enzyme_GPR_577_complex. DUDP transport via ATP antiport, encoded by 60386_AT1.
- Enzyme_GPR_577_complex => DUDP [cytosol] + DTDP [mitochondrion] + Enzyme_GPR_577. DNDPt14m_k1, encoded by 60386_AT1.
- ADP [mitochondrion] + DATP [cytosol] + Enzyme_GPR_577 => Enzyme_GPR_577_complex. DATP transport via ADP antiport, encoded by 60386_AT1.
- Enzyme_GPR_577_complex => DUDP [mitochondrion] + DTDP [cytosol] + Enzyme_GPR_577. DUDP transport via dTDP antiport, encoded by 60386_AT1.
- ATP [mitochondrion] + DTDP [cytosol] + Enzyme_GPR_577 => Enzyme_GPR_577_complex. DTDP transport via ATP antiport, encoded by 60386_AT1.
- Enzyme_GPR_577_complex => DGDP [mitochondrion] + DUDP [cytosol] + Enzyme_GPR_577. DNDPt15m_k1, encoded by 60386_AT1.
- ADP [mitochondrion] + DTDP [cytosol] + Enzyme_GPR_577 => Enzyme_GPR_577_complex. DTDP transport via ADP antiport, encoded by 60386_AT1.
- Enzyme_GPR_577_complex => DGDP [cytosol] + DUDP [mitochondrion] + Enzyme_GPR_577. DUDP transport via dGDP antiport, encoded by 60386_AT1.
- DUDP [mitochondrion] + DTDP [cytosol] + Enzyme_GPR_577 => Enzyme_GPR_577_complex. DTDP transport via dUDP antiport, encoded by 60386_AT1.
- Enzyme_GPR_577_complex => DADP [mitochondrion] + DUDP [cytosol] + Enzyme_GPR_577. DNDPt16m_k1, encoded by 60386_AT1.
- DGDP [mitochondrion] + DTDP [cytosol] + Enzyme_GPR_577 => Enzyme_GPR_577_complex. DTDP transport via dGTP antiport, encoded by 60386_AT1.
- Enzyme_GPR_577_complex => DADP [cytosol] + DUDP [mitochondrion] + Enzyme_GPR_577. DUDP transport via dADP antiport, encoded by 60386_AT1.
- DADP [mitochondrion] + DTDP [cytosol] + Enzyme_GPR_577 => Enzyme_GPR_577_complex. DTDP transport via dADP antiport, encoded by 60386_AT1.
- Enzyme_GPR_577_complex => DCDP [mitochondrion] + DUDP [cytosol] + Enzyme_GPR_577. DNDPt17m_k1, encoded by 60386_AT1.
- DCDP [mitochondrion] + DTDP [cytosol] + Enzyme_GPR_577 => Enzyme_GPR_577_complex. DTDP transport via dCDP antiport, encoded by 60386_AT1.
- Enzyme_GPR_577_complex => DCDP [cytosol] + DUDP [mitochondrion] + Enzyme_GPR_577. DUDP transport via dCDP antiport, encoded by 60386_AT1.
- DCDP [cytosol] + DUDP [mitochondrion] + Enzyme_GPR_577 => Enzyme_GPR_577_complex. DCDP transport via dUDP antiport, encoded by 60386_AT1.
- Enzyme_GPR_577_complex => ADP [mitochondrion] + DUDP [cytosol] + Enzyme_GPR_577. DNDPt18m_k1, encoded by 60386_AT1.
- DCDP [cytosol] + DTDP [mitochondrion] + Enzyme_GPR_577 => Enzyme_GPR_577_complex. DCDP transport via dTDP antiport, encoded by 60386_AT1.
- Enzyme_GPR_577_complex => ADP [cytosol] + DUDP [mitochondrion] + Enzyme_GPR_577. DUDP transport via ADP antiport, encoded by 60386_AT1.
- DCDP [cytosol] + DGDP [mitochondrion] + Enzyme_GPR_577 => Enzyme_GPR_577_complex. DCDP transport via dGDP antiport, encoded by 60386_AT1.
- Enzyme_GPR_577_complex => ATP [mitochondrion] + DUDP [cytosol] + Enzyme_GPR_577. DNDPt19m_k1, encoded by 60386_AT1.
- DCDP [cytosol] + DADP [mitochondrion] + Enzyme_GPR_577 => Enzyme_GPR_577_complex. DCDP transport via dADP antiport, encoded by 60386_AT1.
- Enzyme_GPR_577_complex => ATP [cytosol] + DUDP [mitochondrion] + Enzyme_GPR_577. DUDP transport via ATP antiport, encoded by 60386_AT1.
- ATP [mitochondrion] + DATP [cytosol] + Enzyme_GPR_577 => Enzyme_GPR_577_complex. DATP transport via ATP antiport, encoded by 60386_AT1.
- Enzyme_GPR_577_complex => ADP [mitochondrion] + DATP [cytosol] + Enzyme_GPR_577. DNDPt1m_k1, encoded by 60386_AT1.
- ADP [mitochondrion] + DCDP [cytosol] + Enzyme_GPR_577 => Enzyme_GPR_577_complex. DCDP transport via ADP antiport, encoded by 60386_AT1.
- Enzyme_GPR_577_complex => ADP [cytosol] + DATP [mitochondrion] + Enzyme_GPR_577. DATP transport via ADP antiport, encoded by 60386_AT1.
- ATP [mitochondrion] + DCDP [cytosol] + Enzyme_GPR_577 => Enzyme_GPR_577_complex. DCDP transport via ATP antiport, encoded by 60386_AT1.
- Enzyme_GPR_577_complex => ATP [mitochondrion] + DTDP [cytosol] + Enzyme_GPR_577. DNDPt20m_k1, encoded by 60386_AT1.
- ATP [mitochondrion] + DGDP [cytosol] + Enzyme_GPR_577 => Enzyme_GPR_577_complex. DGDP transport via ATP antiport, encoded by 60386_AT1.
- Enzyme_GPR_577_complex => ATP [cytosol] + DTDP [mitochondrion] + Enzyme_GPR_577. DTDP transport via ATP antiport, encoded by 60386_AT1.
- DGDP [cytosol] + DUDP [mitochondrion] + Enzyme_GPR_577 => Enzyme_GPR_577_complex. DGDP transport via dUDP antiport, encoded by 60386_AT1.
- Enzyme_GPR_577_complex => ADP [mitochondrion] + DTDP [cytosol] + Enzyme_GPR_577. DNDPt21m_k1, encoded by 60386_AT1.
- DGDP [cytosol] + DTDP [mitochondrion] + Enzyme_GPR_577 => Enzyme_GPR_577_complex. DGDP transport via dTDP antiport, encoded by 60386_AT1.
- Enzyme_GPR_577_complex => ADP [cytosol] + DTDP [mitochondrion] + Enzyme_GPR_577. DTDP transport via ADP antiport, encoded by 60386_AT1.
- DGDP [cytosol] + DADP [mitochondrion] + Enzyme_GPR_577 => Enzyme_GPR_577_complex. DGDP transport via dADP antiport, encoded by 60386_AT1.
- Enzyme_GPR_577_complex => DUDP [mitochondrion] + DTDP [cytosol] + Enzyme_GPR_577. DNDPt22m_k1, encoded by 60386_AT1.
- DGDP [cytosol] + DCDP [mitochondrion] + Enzyme_GPR_577 => Enzyme_GPR_577_complex. DGDP transport via dCDP antiport, encoded by 60386_AT1.
- Enzyme_GPR_577_complex => DUDP [cytosol] + DTDP [mitochondrion] + Enzyme_GPR_577. DTDP transport via dUDP antiport, encoded by 60386_AT1.
- DTDP [mitochondrion] + DUTP [cytosol] + Enzyme_GPR_577 => Enzyme_GPR_577_complex. DUTP transport via dTDP antiport, encoded by 60386_AT1.
- Enzyme_GPR_577_complex => DGDP [mitochondrion] + DTDP [cytosol] + Enzyme_GPR_577. DNDPt23m_k1, encoded by 60386_AT1.
- DUDP [mitochondrion] + DUTP [cytosol] + Enzyme_GPR_577 => Enzyme_GPR_577_complex. DUTP transport via dUDP antiport, encoded by 60386_AT1.
- Enzyme_GPR_577_complex => DGDP [cytosol] + DTDP [mitochondrion] + Enzyme_GPR_577. DTDP transport via dGTP antiport, encoded by 60386_AT1.
- DGDP [mitochondrion] + DUTP [cytosol] + Enzyme_GPR_577 => Enzyme_GPR_577_complex. DUTP transport via dGDP antiport, encoded by 60386_AT1.
- Enzyme_GPR_577_complex => DADP [mitochondrion] + DTDP [cytosol] + Enzyme_GPR_577. DNDPt24m_k1, encoded by 60386_AT1.
- DATP [cytosol] + DCDP [mitochondrion] + Enzyme_GPR_577 => Enzyme_GPR_577_complex. DATP transport via dCDP antiport, encoded by 60386_AT1.
- Enzyme_GPR_577_complex => DADP [cytosol] + DTDP [mitochondrion] + Enzyme_GPR_577. DTDP transport via dADP antiport, encoded by 60386_AT1.
- DADP [mitochondrion] + DUTP [cytosol] + Enzyme_GPR_577 => Enzyme_GPR_577_complex. DUTP transport via dADP antiport, encoded by 60386_AT1.
- Enzyme_GPR_577_complex => DCDP [mitochondrion] + DTDP [cytosol] + Enzyme_GPR_577. DNDPt25m_k1, encoded by 60386_AT1.
- DCDP [mitochondrion] + DUTP [cytosol] + Enzyme_GPR_577 => Enzyme_GPR_577_complex. DUTP transport via dCDP antiport, encoded by 60386_AT1.
- Enzyme_GPR_577_complex => DCDP [cytosol] + DTDP [mitochondrion] + Enzyme_GPR_577. DTDP transport via dCDP antiport, encoded by 60386_AT1.
- ADP [mitochondrion] + DUTP [cytosol] + Enzyme_GPR_577 => Enzyme_GPR_577_complex. DUTP transport via ADP antiport, encoded by 60386_AT1.
- Enzyme_GPR_577_complex => DCDP [cytosol] + DUDP [mitochondrion] + Enzyme_GPR_577. DNDPt26m_k1, encoded by 60386_AT1.
- ATP [mitochondrion] + DUTP [cytosol] + Enzyme_GPR_577 => Enzyme_GPR_577_complex. DUTP transport via ATP antiport, encoded by 60386_AT1.
- Enzyme_GPR_577_complex => DCDP [mitochondrion] + DUDP [cytosol] + Enzyme_GPR_577. DCDP transport via dUDP antiport, encoded by 60386_AT1.
- ATP [mitochondrion] + DTTP [cytosol] + Enzyme_GPR_577 => Enzyme_GPR_577_complex. DTTP transport via ATP antiport, encoded by 60386_AT1.
- Enzyme_GPR_577_complex => DCDP [cytosol] + DTDP [mitochondrion] + Enzyme_GPR_577. DNDPt27m_k1, encoded by 60386_AT1.
- ADP [mitochondrion] + DTTP [cytosol] + Enzyme_GPR_577 => Enzyme_GPR_577_complex. DTTP transport via ADP antiport, encoded by 60386_AT1.
- Enzyme_GPR_577_complex => DCDP [mitochondrion] + DTDP [cytosol] + Enzyme_GPR_577. DCDP transport via dTDP antiport, encoded by 60386_AT1.
- DUDP [mitochondrion] + DTTP [cytosol] + Enzyme_GPR_577 => Enzyme_GPR_577_complex. DTTP transport via dUDP antiport, encoded by 60386_AT1.
- Enzyme_GPR_577_complex => DCDP [cytosol] + DGDP [mitochondrion] + Enzyme_GPR_577. DNDPt28m_k1, encoded by 60386_AT1.
- DTDP [mitochondrion] + DTTP [cytosol] + Enzyme_GPR_577 => Enzyme_GPR_577_complex. Deoxynucleotide carrier (dttp), mitochondrial, encoded by 60386_AT1.
- Enzyme_GPR_577_complex => DGDP [cytosol] + DCDP [mitochondrion] + Enzyme_GPR_577. DCDP transport via dGDP antiport, encoded by 60386_AT1.
- DGDP [mitochondrion] + DTTP [cytosol] + Enzyme_GPR_577 => Enzyme_GPR_577_complex. DTTP transport via dGDP antiport, encoded by 60386_AT1.
- Enzyme_GPR_577_complex => DCDP [cytosol] + DADP [mitochondrion] + Enzyme_GPR_577. DNDPt29m_k1, encoded by 60386_AT1.
- DADP [mitochondrion] + DTTP [cytosol] + Enzyme_GPR_577 => Enzyme_GPR_577_complex. DTTP transport via dADP antiport, encoded by 60386_AT1.
- Enzyme_GPR_577_complex => DADP [cytosol] + DCDP [mitochondrion] + Enzyme_GPR_577. DCDP transport via dADP antiport, encoded by 60386_AT1.
- DATP [cytosol] + DUDP [mitochondrion] + Enzyme_GPR_577 => Enzyme_GPR_577_complex. DATP transport via dUDP antiport, encoded by 60386_AT1.
- Enzyme_GPR_577_complex => ATP [mitochondrion] + DATP [cytosol] + Enzyme_GPR_577. DNDPt2m_k1, encoded by 60386_AT1.
- DCDP [mitochondrion] + DTTP [cytosol] + Enzyme_GPR_577 => Enzyme_GPR_577_complex. DTTP transport via dCDP antiport, encoded by 60386_AT1.
- Enzyme_GPR_577_complex => ATP [cytosol] + DATP [mitochondrion] + Enzyme_GPR_577. DATP transport via ATP antiport, encoded by 60386_AT1.
- DCTP [cytosol] + DCDP [mitochondrion] + Enzyme_GPR_577 => Enzyme_GPR_577_complex. Deoxynucleotide carrier (dctp), mitochondrial, encoded by 60386_AT1.
- Enzyme_GPR_577_complex => ADP [mitochondrion] + DCDP [cytosol] + Enzyme_GPR_577. DNDPt30m_k1, encoded by 60386_AT1.
- DCTP [cytosol] + DUDP [mitochondrion] + Enzyme_GPR_577 => Enzyme_GPR_577_complex. DCTP transport via dUDP antiport, encoded by 60386_AT1.
- Enzyme_GPR_577_complex => ADP [cytosol] + DCDP [mitochondrion] + Enzyme_GPR_577. DCDP transport via ADP antiport, encoded by 60386_AT1.
- DCTP [cytosol] + DGDP [mitochondrion] + Enzyme_GPR_577 => Enzyme_GPR_577_complex. DCTP transport via dGDP antiport, encoded by 60386_AT1.
- Enzyme_GPR_577_complex => ATP [mitochondrion] + DCDP [cytosol] + Enzyme_GPR_577. DNDPt31m_k1, encoded by 60386_AT1.
- DCTP [cytosol] + DADP [mitochondrion] + Enzyme_GPR_577 => Enzyme_GPR_577_complex. DCTP transport via dADP antiport, encoded by 60386_AT1.
- Enzyme_GPR_577_complex => ATP [cytosol] + DCDP [mitochondrion] + Enzyme_GPR_577. DCDP transport via ATP antiport, encoded by 60386_AT1.
- ADP [mitochondrion] + DCTP [cytosol] + Enzyme_GPR_577 => Enzyme_GPR_577_complex. DCTP transport via ADP antiport, encoded by 60386_AT1.
- Enzyme_GPR_577_complex => ATP [mitochondrion] + DGDP [cytosol] + Enzyme_GPR_577. DNDPt32m_k1, encoded by 60386_AT1.
- ATP [mitochondrion] + DGTP [cytosol] + Enzyme_GPR_577 => Enzyme_GPR_577_complex. DGTP transport via ATP antiport, encoded by 60386_AT1.
- Enzyme_GPR_577_complex => ATP [cytosol] + DGDP [mitochondrion] + Enzyme_GPR_577. DGDP transport via ATP antiport, encoded by 60386_AT1.
- ADP [mitochondrion] + DGTP [cytosol] + Enzyme_GPR_577 => Enzyme_GPR_577_complex. DGTP transport via ADP antiport, encoded by 60386_AT1.
- Enzyme_GPR_577_complex => DGDP [cytosol] + DUDP [mitochondrion] + Enzyme_GPR_577. DNDPt33m_k1, encoded by 60386_AT1.
- DGTP [cytosol] + DADP [mitochondrion] + Enzyme_GPR_577 => Enzyme_GPR_577_complex. DGTP transport via dADP antiport, encoded by 60386_AT1.
- Enzyme_GPR_577_complex => DGDP [mitochondrion] + DUDP [cytosol] + Enzyme_GPR_577. DGDP transport via dUDP antiport, encoded by 60386_AT1.
- DATP [cytosol] + DTDP [mitochondrion] + Enzyme_GPR_577 => Enzyme_GPR_577_complex. DATP transport via dTDP antiport, encoded by 60386_AT1.
- Enzyme_GPR_577_complex => DGDP [cytosol] + DTDP [mitochondrion] + Enzyme_GPR_577. DNDPt34m_k1, encoded by 60386_AT1.
- DGTP [cytosol] + DUDP [mitochondrion] + Enzyme_GPR_577 => Enzyme_GPR_577_complex. DGTP transport via dUDP antiport, encoded by 60386_AT1.
- Enzyme_GPR_577_complex => DGDP [mitochondrion] + DTDP [cytosol] + Enzyme_GPR_577. DGDP transport via dTDP antiport, encoded by 60386_AT1.
- DGTP [cytosol] + DTDP [mitochondrion] + Enzyme_GPR_577 => Enzyme_GPR_577_complex. DGTP transport via dTDP antiport, encoded by 60386_AT1.
- Enzyme_GPR_577_complex => DGDP [cytosol] + DADP [mitochondrion] + Enzyme_GPR_577. DNDPt35m_k1, encoded by 60386_AT1.
- DGTP [cytosol] + DGDP [mitochondrion] + Enzyme_GPR_577 => Enzyme_GPR_577_complex. DGTP transport via dGDP antiport, encoded by 60386_AT1.
- Enzyme_GPR_577_complex => DADP [cytosol] + DGDP [mitochondrion] + Enzyme_GPR_577. DGDP transport via dADP antiport, encoded by 60386_AT1.
- DGTP [cytosol] + DCDP [mitochondrion] + Enzyme_GPR_577 => Enzyme_GPR_577_complex. DGTP transport via dCDP antiport, encoded by 60386_AT1.
- Enzyme_GPR_577_complex => DGDP [cytosol] + DCDP [mitochondrion] + Enzyme_GPR_577. DNDPt36m_k1, encoded by 60386_AT1.